Path2Models BMID000000141492: alpha-Linolenic acid metabolism
Organism: Anaeromyxobacter sp. (strain K)
6 reactions and 7 genes.
The model assigns no subsystems; reactions are grouped by the KEGG pathway of their KEGG reaction, so a group may be only a fragment of its pathway. Arrows are two-way because the pipeline did not curate directions.

- CoA + OPC4-3-ketoacyl-CoA <=> acetyl-CoA(4-) + jasmonoyl-CoA in the intracellular. R07899 (EC 2.3.1.16), encoded by AnaeK_0387 or AnaeK_0435 or MetaCyc_GHB0_438_MONOMER.
- CoA + OPC6-3-ketoacyl-CoA <=> acetyl-CoA(4-) + OPC4-CoA in the intracellular. R07895 (EC 2.3.1.16), encoded by AnaeK_0387 or AnaeK_0435 or MetaCyc_GHB0_438_MONOMER.
- CoA + OPC8-3-ketoacyl-CoA <=> acetyl-CoA(4-) + OPC6-CoA in the intracellular. R07891 (EC 2.3.1.16), encoded by AnaeK_0387 or AnaeK_0435 or MetaCyc_GHB0_438_MONOMER.
- H2O + OPC8-trans-2-enoyl-CoA <=> OPC8-3-hydroxyacyl-CoA in the intracellular. R07889 (EC 4.2.1.17, 4.2.1.74), encoded by MetaCyc_GHB0_2030_MONOMER or MetaCyc_GHB0_2215_MONOMER or MetaCyc_GHB0_2237_MONOMER or MetaCyc_GHB0_3855_MONOMER.
- H2O + OPC6-trans-2-enoyl-CoA <=> OPC6-3-hydroxyacyl-CoA in the intracellular. R07893 (EC 4.2.1.17, 4.2.1.74), encoded by MetaCyc_GHB0_2030_MONOMER or MetaCyc_GHB0_2215_MONOMER or MetaCyc_GHB0_2237_MONOMER or MetaCyc_GHB0_3855_MONOMER.
- H2O + OPC4-trans-2-enoyl-CoA <=> OPC4-3-hydroxyacyl-CoA in the intracellular. R07897 (EC 4.2.1.17, 4.2.1.74), encoded by MetaCyc_GHB0_2030_MONOMER or MetaCyc_GHB0_2215_MONOMER or MetaCyc_GHB0_2237_MONOMER or MetaCyc_GHB0_3855_MONOMER.